Lactobacillus plantarum strain DietG20.1.2 (Tjmoutinho/Lactobacillus): Pentose phosphate pathway
Organism: Lactiplantibacillus plantarum
16 reactions and 22 genes.
The model file names no subsystems; reactions are grouped by the subsystem or pathway that their identifiers have in BiGG, VMH, KEGG or MetaCyc, so a group may be only a fragment of its pathway.

- NAD + beta-D-Glucose <=> NADH + H+ + Gluconolactone in the cytosol. beta-D-Glucose:NAD+ 1-oxoreductase (EC 1.1.1.118, 1.1.1.47), encoded by 1590_._612_._peg_._3275 or 1590_._612_._peg_._3275.
- NADP + beta-D-Glucose <=> NADPH + H+ + Gluconolactone in the cytosol. beta-D-Glucose:NADP+ 1-oxoreductase (EC 1.1.1.119, 1.1.1.47), encoded by 1590_._612_._peg_._3275 or 1590_._612_._peg_._3275.
- ATP + D-Ribose <=> ADP + H+ + ribose-5-phosphate in the cytosol. ATP:D-ribose 5-phosphotransferase (EC 2.7.1.15), encoded by 1590_._612_._peg_._1308 or 1590_._612_._peg_._1699.
- ATP + ribose-5-phosphate <=> AMP + H+ + PRPP in the cytosol. ATP:D-ribose-5-phosphate diphosphotransferase (EC 2.7.6.1), encoded by 1590_._612_._peg_._1230 or 1590_._612_._peg_._1913.
- Glyceraldehyde3-phosphate + Sedoheptulose7-phosphate <=> ribose-5-phosphate + D-Xylulose5-phosphate in the cytosol. Sedoheptulose-7-phosphate:D-glyceraldehyde-3-phosphate glycolaldehyde transferase (EC 2.2.1.1), encoded by 1590_._612_._peg_._1061 or 1590_._612_._peg_._2533 or 1590_._612_._peg_._2622.
- Ribose 1-phosphate <=> ribose-5-phosphate in the cytosol. D-Ribose 1,5-phosphomutase (EC 5.4.2.2, 5.4.2.7), encoded by 1590_._612_._peg_._1620 or 1590_._612_._peg_._1648.
- D-Ribulose5-phosphate <=> D-Xylulose5-phosphate in the cytosol. D-Ribulose-5-phosphate 3-epimerase (EC 5.1.3.1), encoded by 1590_._612_._peg_._414 or 1590_._612_._peg_._495.
- Phosphate + D-Xylulose5-phosphate => H2O + Glyceraldehyde3-phosphate + Acetylphosphate in the cytosol. D-Xylulose 5-phosphate D-glyceraldehyde-3-phosphate-lyase (adding phosphate; acetyl-phosphate-forming) (EC 4.1.2.22, 4.1.2.9), encoded by 1590_._612_._peg_._2545 or 1590_._612_._peg_._2945.
- 2-Keto-3-deoxy-6-phosphogluconate <=> Pyruvate + Glyceraldehyde3-phosphate in the cytosol. 2-dehydro-3-deoxy-D-gluconate-6-phosphate D-glyceraldehyde-3-phosphate-lyase (EC 4.1.2.-, 4.1.2.14), encoded by 1590_._612_._peg_._2205 and 1590_._612_._peg_._2205.
- Glyceraldehyde3-phosphate + Sedoheptulose7-phosphate <=> D-fructose-6-phosphate + D-Erythrose4-phosphate in the cytosol. sedoheptulose-7-phosphate:D-glyceraldehyde-3-phosphate glyceronetransferase (EC 2.2.1.2), encoded by 1590_._612_._peg_._2534.
- ATP + 2-keto-3-deoxygluconate <=> ADP + H+ + 2-Keto-3-deoxy-6-phosphogluconate in the cytosol. ATP:2-dehydro-3-deoxy-D-gluconate 6-phosphotransferase (EC 2.7.1.178, 2.7.1.45), encoded by 1590_._612_._peg_._1577.
- ADP + H+ + deoxyribose-5-phosphate <=> ATP + Thyminose in the cytosol. Deoxyribokinase (EC 2.7.1.15), encoded by 1590_._612_._peg_._1308 or 1590_._612_._peg_._1699.
- ATP + GLCN <=> ADP + H+ + 6-Phospho-D-gluconate in the cytosol. ATP:D-Gluconate 6-phosphotransferase (EC 2.7.1.12), encoded by 1590_._612_._peg_._1783 or 1590_._612_._peg_._1783.
- NADP + 6-Phospho-D-gluconate => NADPH + CO2 + D-Ribulose5-phosphate in the cytosol. 6-Phospho-D-gluconate:NADP+ 2-oxidoreductase (decarboxylating) (EC 1.1.1.351, 1.1.1.44), encoded by 1590_._612_._peg_._1784 or 1590_._612_._peg_._682.
- NADP + beta-D-Glucose 6-phosphate <=> NADPH + H+ + 6-phospho-D-glucono-1-5-lactone in the cytosol. beta-D-Glucose-6-phosphate:NADP+ 1-oxoreductase (EC 1.1.1.49), encoded by 1590_._612_._peg_._2964.
- H2O + 6-phospho-D-glucono-1-5-lactone => H+ + 6-Phospho-D-gluconate in the cytosol. 6-Phospho-D-glucono-1,5-lactone lactonohydrolase (EC 3.1.1.31), encoded by 1590_._612_._peg_._1275.